Reactions with no subsystem in an organism or community that the file does not name (part 1 of 12)
Subsystem of The Consensus Genome-Scale Metabolic Model of Yeast (hongzhonglu/digital_cell_course), a genome-scale metabolic model of an organism or community that the file does not name. It holds 1869 reactions and 389 genes.

- UDP-D-glucose [cytoplasm] → (1->6)-beta-D-glucan [cell envelope] + H+ [cytoplasm] + UDP [cytoplasm]. 1,6-beta-glucan synthase, encoded by COBRAProtein352 [SKN1] or COBRAProtein903 [KRE6]. PMID 8321211.
- 0.748515 (1->3)-beta-D-glucan [cell envelope] + 0.250092 (1->6)-beta-D-glucan [cell envelope] + 0.361415 glycogen [cytoplasm] + 0.71094 mannan [cytoplasm] + 0.138276 trehalose [cytoplasm] → carbohydrate [cytoplasm]. carbohydrate pseudoreaction, no gene assigned.
- 55.3 ATP + 55.3 H2O + lipid + protein + carbohydrate + RNA + DNA + cofactor + ion → 55.3 ADP + biomass + 55.3 H+ + 55.3 phosphate in the cytoplasm. biomass pseudoreaction, no gene assigned.
- 3-hexaprenyl-4-hydroxybenzoic acid + 0.5 oxygen → 3-hexaprenyl-4,5-dihydroxybenzoic acid in the cytoplasm. 3-hexaprenyl-4,5-dihydroxybenzoate hydroxylase, encoded by COBRAProtein873 [YAH1] or COBRAProtein212 [ARH1]. PMID 15792955.
- 3-hexaprenyl-4,5-dihydroxybenzoic acid [cytoplasm] ⇌ 3-hexaprenyl-4,5-dihydroxybenzoic acid [mitochondrion]. 3-hexaprenyl-4,5-dihydroxybenzoate transport, no gene assigned. PMID 11583838.
- 3-hexaprenyl-4-hydroxy-5-methoxybenzoic acid + H+ → 2-hexaprenyl-6-methoxyphenol + CO2 in the mitochondrion. 3-hexaprenyl-4-hydroxy-5-methoxybenzoate decarboxylase, encoded by COBRAProtein912 [PAD1] and COBRAProtein913 [FDC1]. PMID 15792955.
- 4-amino-4-deoxychorismate → 4-aminobenzoate + H+ + pyruvate in the cytoplasm. 4-aminobenzoate synthase (EC 4.1.3.38), encoded by COBRAProtein707 [ABZ2].
- 4-aminobenzoate [cytoplasm] ⇌ 4-aminobenzoate [extracellular]. 4-aminobenzoate transport, no gene assigned.
- 4-aminobenzoate [cytoplasm] ⇌ 4-aminobenzoate [mitochondrion]. 4-aminobenzoate transport, no gene assigned.
- (R)-lactate [cytoplasm] + pyruvate [mitochondrion] ⇌ (R)-lactate [mitochondrion] + pyruvate [cytoplasm]. D-lactate/pyruvate antiport, no gene assigned. PMID 14871487.
- H+ [extracellular] + pyruvate [extracellular] ⇌ H+ [cytoplasm] + pyruvate [cytoplasm]. pyruvate transport, encoded by COBRAProtein556 [JEN1].
- H+ [cytoplasm] + pyruvate [cytoplasm] → H+ [mitochondrion] + pyruvate [mitochondrion]. pyruvate transport, encoded by (COBRAProtein315 [MPC1] and COBRAProtein371 [MPC3]) or (COBRAProtein315 [MPC1] and COBRAProtein422 [MPC2]). PMID 22628558.
- 4-hydroxy-4-methyl-2-oxoglutarate ⇌ 2 pyruvate in the cytoplasm. 4-hydroxy-4-methyl-2-oxoglutarate pyruvate-lyase (pyruvate-forming) (EC 4.1.3.17, 4.1.1.3), encoded by COBRAProtein1007 [YER010C]. added after new annotation (PR #142)
- 2-oxoglutarate + L-alanine ⇌ L-glutamate + pyruvate in the cytoplasm. L-Alanine:2-oxoglutarate aminotransferase (EC 2.6.1.2), encoded by COBRAProtein1050 [ALT2]. added after new annotation (PR #142)
- 4-methylthio-2-oxobutanoate + L-glutamate → 2-oxoglutarate + L-methionine in the cytoplasm. 2-keto-4-methylthiobutyrate transamination, encoded by COBRAProtein427 [BAT1] or COBRAProtein513 [BAT2] or COBRAProtein326 [ARO8] or COBRAProtein420 [ARO9]. PMID 14506228.
- 2-oxoglutarate + oxygen + taurine → aminoacetaldehyde + CO2 + H+ + succinate + sulphite in the cytoplasm. taurine dioxygenase (EC 1.14.11.-), encoded by COBRAProtein580 [JLP1]. PMID 10482536.
- FADH2 + fumarate ⇌ FAD + succinate in the cytoplasm. soluble fumarate reductase (EC 1.3.1.6), encoded by COBRAProtein247 [FRD1]. PMID 22672422.
- FMNH2 + fumarate ⇌ FMN + succinate in the cytoplasm. fumarate reductase (FMN) (EC 1.3.1.6), encoded by COBRAProtein247 [FRD1]. PMID 22672422, 12393208.
- FMN + H+ + NADH → FMNH2 + NAD in the cytoplasm. FMN reductase (EC 1.5.1.39), encoded by COBRAProtein583 [LOT6]. PMID 15184374.
- FMNH2 + oxygen + Ethylnitronate ⇌ acetaldehyde + FMN + 2 H+ + H2O + Nitrite in the cytoplasm. ethylnitronate:oxygen 2-oxidoreductase (nitrite-forming) (EC 1.13.12.16), encoded by COBRAProtein1087 [YJR149W]. added after new annotation (PR #142)
- acetaldehyde [mitochondrion] ⇌ acetaldehyde [cytoplasm]. acetaldehyde transport, no gene assigned.
- acetaldehyde [extracellular] ⇌ acetaldehyde [cytoplasm]. acetaldehyde transport, no gene assigned.
- FMN + H+ + NADPH → FMNH2 + NADP(+) in the cytoplasm. FMN reductase (EC 1.5.1.39), encoded by COBRAProtein583 [LOT6]. PMID 15184374.
- FMNH2 + oxygen + 2-hydroxyethane-1-sulfonate → FMN + glycolaldehyde + H+ + H2O + sulphite in the cytoplasm. FMNH2-dependent alkanesulfonate monooxygenase (EC 1.14.14.5), no gene assigned. added after the Biolog update (PR #149); rhea:29715;2-hydroxyethane-1-sulfonate_S Source
- FMN + H2O ⇌ phosphate + riboflavin in the cytoplasm. riboflavin-5-phosphate phosphohydrolase (EC 3.1.3.2), encoded by COBRAProtein966 [DIA3]. added after new annotation (PR #142)
- riboflavin [cytoplasm] → riboflavin [mitochondrion]. riboflavin transport, no gene assigned.
- 0.00019 CoA + 1e-05 FAD + 0.00265 NAD + 0.00015 NADH + 0.00057 NADP(+) + 0.0027 NADPH + 0.00099 riboflavin + 1.2e-06 TDP + 6.34e-05 THF + 1e-06 heme a → cofactor in the cytoplasm. cofactor pseudoreaction, no gene assigned. added for BiomassUpdate (PR #174)
- glycolaldehyde [cytoplasm] ⇌ glycolaldehyde [mitochondrion]. glycoaldehyde transport, no gene assigned.
- glycolaldehyde [extracellular] ⇌ glycolaldehyde [cytoplasm]. glycoaldehyde transport, no gene assigned.
- sulphite [cytoplasm] → sulphite [extracellular]. sulfite transport, encoded by COBRAProtein854 [SSU1]. PMID 10870099.
- D-arabinose + NADP(+) → D-arabinono-1,4-lactone + H+ + NADPH in the cytoplasm. D-arabinose 1-dehydrogenase (NADP) (EC 1.1.1.117), encoded by COBRAProtein67 [ARA1].
- D-arabinono-1,4-lactone + oxygen ⇌ dehydro-D-arabinono-1,4-lactone + hydrogen peroxide in the cytoplasm. D-arabinono-1,4-lactone oxidase (EC 1.1.3.37), encoded by COBRAProtein660 [ALO1]. PMID 10508108.
- NADP(+) [cytoplasm] ⇌ NADP(+) [endoplasmic reticulum]. NADP(+) transport, no gene assigned.
- NADP(+) [cytoplasm] ⇌ NADP(+) [endoplasmic reticulum membrane]. NADP(+) transport, cytoplasm-ER membrane, no gene assigned.
- NADP(+) [cytoplasm] ⇌ NADP(+) [lipid particle]. NADP(+) transport, cytoplasm-lipid particle, no gene assigned.
- H+ + NADPH + 2 quinone ⇌ NADP(+) + 2 1,4-benzosemiquinone in the cytoplasm. NADPH2:quinone oxidoreductase (EC 1.6.5.5), encoded by COBRAProtein983 [ZTA1]. added after new annotation (PR #142)
- NADP(+) + (S)-benzoin ⇌ H+ + NADPH + benzil in the cytoplasm. Benzil reductase ((S)-benzoin forming) IRC24 (EC 1.1.1.320) (Increased recombination centers protein 24), encoded by COBRAProtein1025 [IRC24]. added after new annotation (PR #142)
- NADPH [cytoplasm] + 2 iron(3+) [extracellular] ⇌ H+ [cytoplasm] + 2 iron(2+) [cytoplasm] + NADP(+) [cytoplasm]. Fe(II):NADP+ oxidoreductase (EC 1.16.1.7), encoded by COBRAProtein1089 [FRE8] or COBRAProtein1088 [FRE2] or COBRAProtein1090 [FRE1] or COBRAProtein1091 [FRE4] or COBRAProtein1092 [FRE7] or COBRAProtein1093 [FRE3] or COBRAProtein1094 [FRE5]. added after new annotation (PR #142)
- iron(2+) [cytoplasm] → iron(2+) [mitochondrion]. iron (II) transport, no gene assigned. PMID 9660806.
- 4 H+ + 4 iron(2+) + oxygen ⇌ 2 H2O + 4 iron(3+) in the mitochondrion. Fe(II):oxygen oxidoreductase; Fe2+:oxygen oxidoreductase (EC 1.16.3.1), encoded by COBRAProtein1040 [YFH1]. added after new annotation (PR #142)
- NADPH [cytoplasm] + 2 iron(3+) [vacuole] ⇌ H+ [cytoplasm] + 2 iron(2+) [cytoplasm] + NADP(+) [cytoplasm]. Fe(II):NADP+ oxidoreductase (EC 1.16.1.7), encoded by COBRAProtein1095 [FRE6]. added after new annotation (PR #142)
- 3.04e-05 iron(2+) + 0.00363 potassium + 0.00397 sodium + 0.02 sulphate + 0.00129 chloride + 0.00273 Mn(2+) + 0.000748 Zn(2+) + 0.000217 Ca(2+) + 0.00124254 Mg(2+) + 0.000659 Cu2(+) → ion in the cytoplasm. ion pseudoreaction, no gene assigned. added for BiomassUpdate (PR #174)
- 4-aminobutanal + H2O + NADP(+) ⇌ gamma-aminobutyrate + 2 H+ + NADPH in the cytoplasm. 4-Aminobutyraldehyde:NAD+ oxidoreductase (EC 1.2.1.3), encoded by COBRAProtein937 [HFD1]. added after new annotation (PR #142)
- gamma-aminobutyrate [cytoplasm] ⇌ gamma-aminobutyrate [mitochondrion]. 4-aminobutyrate transport, no gene assigned.
- NADP(+) + pyridoxine ⇌ H+ + NADPH + pyridoxal in the cytoplasm. Pyridoxine:NADP+ 4-oxidoreductase (EC 1.1.1.65), encoded by COBRAProtein1123 [YPR127W]. added after new annotation (PR #142)
- ATP + pyridoxal → ADP + H+ + pyridoxal 5'-phosphate in the cytoplasm. pyridoxal kinase, encoded by COBRAProtein939 [BUD17].
- glyceraldehyde 3-phosphate + L-glutamine + aldehydo-D-ribose 5-phosphate ⇌ H+ + 3 H2O + L-glutamate + phosphate + pyridoxal 5'-phosphate in the cytoplasm. D-ribose 5-phosphate,D-glyceraldehyde 3-phosphate pyridoxal 5-phosphate-lyase (glutamine-hydrolyzing) (EC 4.3.3.6, 3.5.1.2), encoded by COBRAProtein949 [SNO3] or COBRAProtein974 [SNO2]. added after new annotation (PR #142)
- L-aspartate [mitochondrion] + L-glutamate [cytoplasm] → L-aspartate [cytoplasm] + L-glutamate [mitochondrion]. aspartate-glutamate transporter, encoded by COBRAProtein885 [AGC1]. PMID 14622413.
- H+ [extracellular] + L-aspartate [extracellular] ⇌ H+ [cytoplasm] + L-aspartate [cytoplasm]. L-aspartate transport, encoded by COBRAProtein295 [AGP3] or COBRAProtein559 [GAP1] or COBRAProtein876 [DIP5].
- L-aspartate [cytoplasm] + L-glutamate [peroxisome] ⇌ L-aspartate [peroxisome] + L-glutamate [cytoplasm]. aspartate-glutamate transporter, no gene assigned.
- L-glutamate [cytoplasm] → L-glutamate [mitochondrion]. L-glutamate transport, encoded by COBRAProtein885 [AGC1]. PMID 14622413.
- H+ [extracellular] + L-glutamate [extracellular] ⇌ H+ [cytoplasm] + L-glutamate [cytoplasm]. L-glutamate transport, encoded by COBRAProtein100 [AGP1] or COBRAProtein295 [AGP3] or COBRAProtein559 [GAP1] or COBRAProtein876 [DIP5].
- L-glutamate [cytoplasm] ⇌ L-glutamate [nucleus]. L-glutamate transport, no gene assigned.
- D-ribulose 5-phosphate + glyceraldehyde 3-phosphate + L-glutamine ⇌ H+ + 3 H2O + L-glutamate + phosphate + pyridoxal 5'-phosphate in the cytoplasm. D-ribulose 5-phosphate,D-glyceraldehyde 3-phosphate pyridoxal 5-phosphate-lyase (EC 4.3.3.6, 3.5.1.2), encoded by COBRAProtein1037 [SNZ3] or COBRAProtein1038 [SNZ2]. added after new annotation (PR #142)
- 2-oxobutanoate + L-glutamate ⇌ 2-oxoglutarate + 2-aminobutanoate in the cytoplasm. 2-aminobutanoate:2-oxoglutarate aminotransferase (EC 2.6.1.42), no gene assigned. added after the Biolog update (PR #149); bigg:RE2034C;2-aminobutanoate_N Source
- 2-oxoadipic acid [mitochondrion] + 2-oxoglutarate [cytoplasm] ⇌ 2-oxoadipic acid [cytoplasm] + 2-oxoglutarate [mitochondrion]. 2-oxoadipate and 2-oxoglutarate transport, encoded by COBRAProtein820 [ODC2] or COBRAProtein860 [ODC1]. PMID 16844075, 11013234.
- 2-oxoglutarate [cytoplasm] + citrate [mitochondrion] ⇌ 2-oxoglutarate [mitochondrion] + citrate [cytoplasm]. AKG transporter, mitochonrial, encoded by COBRAProtein697 [YHM2]. PMID 20371607.
- (S)-malate [cytoplasm] + 2-oxoglutarate [mitochondrion] → (S)-malate [mitochondrion] + 2-oxoglutarate [cytoplasm]. oxoglutarate/malate exchange, encoded by COBRAProtein820 [ODC2] or COBRAProtein860 [ODC1]. PMID 16844075.
- (S)-malate [mitochondrion] + citrate [cytoplasm] ⇌ (S)-malate [cytoplasm] + citrate [mitochondrion]. citrate transport, encoded by COBRAProtein91 [CTP1].
- (S)-malate [cytoplasm] + phosphate [mitochondrion] → (S)-malate [mitochondrion] + phosphate [cytoplasm]. malate transport, encoded by COBRAProtein634 [DIC1].
- (S)-malate [extracellular] + 2-oxoglutarate [cytoplasm] ⇌ (S)-malate [cytoplasm] + 2-oxoglutarate [extracellular]. alpha-ketoglutarate/malate transporter, no gene assigned.
- (S)-malate [cytoplasm] + citrate [peroxisome] ⇌ (S)-malate [peroxisome] + citrate [cytoplasm]. citrate/malate antiport, no gene assigned.
- (S)-malate [peroxisome] + oxaloacetate [cytoplasm] ⇌ (S)-malate [cytoplasm] + oxaloacetate [peroxisome]. malate/oxaloacetate shuttle, no gene assigned.
- (S)-malate [extracellular] ⇌ (S)-malate [cytoplasm]. L-malate transport, no gene assigned.
- citrate [cytoplasm] + phosphoenolpyruvate [mitochondrion] ⇌ citrate [mitochondrion] + phosphoenolpyruvate [cytoplasm]. citrate transport, encoded by COBRAProtein91 [CTP1].
- citrate [cytoplasm] + isocitrate [mitochondrion] ⇌ citrate [mitochondrion] + isocitrate [cytoplasm]. citrate transport, encoded by COBRAProtein91 [CTP1].
- citrate ⇌ isocitrate in the mitochondrion. citrate hydroxymutase (EC 4.2.1.-), encoded by COBRAProtein970 [ACO2]. added after new annotation (PR #142)
- citrate [cytoplasm] + isocitrate [peroxisome] ⇌ citrate [peroxisome] + isocitrate [cytoplasm]. citrate/isocitrate antiport, no gene assigned.
- H+ [extracellular] + phosphoenolpyruvate [extracellular] ⇌ H+ [cytoplasm] + phosphoenolpyruvate [cytoplasm]. Phosphoenolpyruvate transport in via proton symport, no gene assigned. added after the Biolog update (PR #149); seed:rxn05630;phosphoenolpyruvate_P Source
- citrate [extracellular] ⇌ citrate [cytoplasm]. citrate transport, no gene assigned.
- 2-oxoglutarate [extracellular] ⇌ 2-oxoglutarate [cytoplasm]. 2-oxoglutarate transport, no gene assigned.
- 2-oxoglutarate [cytoplasm] ⇌ 2-oxoglutarate [nucleus]. 2-oxoglutarate transport, no gene assigned.
- 2-oxoglutarate [cytoplasm] ⇌ 2-oxoglutarate [peroxisome]. AKG transporter, peroxisome, no gene assigned.
- H2O + N-(4-oxoglutarate)-L-cysteinylglycine ⇌ 2-oxoglutarate + L-cysteinylglycine in the cytoplasm. Deaminated glutathione amidase (dGSH amidase) (EC 3.5.1.-) (Nitrilase homolog 1), encoded by COBRAProtein1081 [NIT2]. added after new annotation (PR #142)
- H2O + 2-Oxoglutaramate ⇌ 2-oxoglutarate + ammonium in the cytoplasm. Monoamide of a dicarboxylic acid amidohydrolase (EC 3.5.1.3), encoded by COBRAProtein1130 [NIT3]. added after new annotation (PR #142)
- NAD + 2-hydroxyglutarate ⇌ 2-oxoglutarate + H+ + NADH in the cytoplasm. phosphoglycerate dehydrogenase (EC 1.1.1.95), no gene assigned. metabolites observed in metabolomics data (PR #156)
- 2-oxoglutarate + beta-alanine ⇌ L-glutamate + 3-oxopropanoate in the cytoplasm. beta-alanine:2-oxoglutarate aminotransferase (EC 2.6.1.19, 2.6.1.55), no gene assigned. metabolites observed in metabolomics data (PR #156)
- CoA + NAD + 3-oxopropanoate → acetyl-CoA + CO2 + NADH in the cytoplasm. 3-Oxopropanoate:NAD+ oxidoreductase (decarboxylating, CoA-acetylating) (EC 1.2.1.-, 1.2.1.18, 1.2.1.27), no gene assigned. metabolites observed in metabolomics data (PR #156)
- 2-methylbutanol + acetyl-CoA → 2-methylbutyl acetate + CoA in the cytoplasm. alcohol acetyltransferase (2-methylbutanol) (EC 2.3.1.84), encoded by COBRAProtein358 [ATF2] or COBRAProtein839 [ATF1]. PMID 12957907.
- 2-methylbutyl acetate [cytoplasm] → 2-methylbutyl acetate [extracellular]. 2-methylbutyl transport, no gene assigned. PMID 10653746.
- acetyl-CoA + ethanol → CoA + ethyl acetate in the cytoplasm. alcohol acetyltransferase (ethanol) (EC 2.3.1.84), encoded by COBRAProtein358 [ATF2] or COBRAProtein839 [ATF1]. PMID 12957907.
- ethyl acetate + H2O → acetate + ethanol + H+ in the cytoplasm. ethyl acetate-hydrolyzing esterase (EC 3.1.-.-), encoded by COBRAProtein801 [IAH1]. PMID 10855721.
- acetate [cytoplasm] ⇌ acetate [extracellular]. acetate transport, encoded by COBRAProtein110 [ADY2]. PMID 14968426.
- acetate [cytoplasm] ⇌ acetate [nucleus]. acetate transport, no gene assigned.
- H2O + N(alpha)-acetyl-L-methionine ⇌ acetate + L-methionine in the cytoplasm. N-Acyl-Aliphatic-L-Amino Acid Amidohydrolase (EC 3.5.1.14), no gene assigned. added after the Biolog update (PR #149); bigg:RE2640C;N(alpha)-acetyl-L-methionine_S Source
- acetate + H+ + Hydroquinone → H2O + 4-hydroxyphenyl acetate in the cytoplasm. Carboxylic ester hydrolases (EC 3.1.1.-, 3.1.1.2), no gene assigned. metabolites observed in metabolomics data (PR #156)
- H+ [extracellular] + L-methionine [extracellular] ⇌ H+ [cytoplasm] + L-methionine [cytoplasm]. L-methionine transport, encoded by COBRAProtein52 [BAP2] or COBRAProtein100 [AGP1] or COBRAProtein165 [BAP3] or COBRAProtein230 [GNP1] or COBRAProtein340 [MUP1] or COBRAProtein391 [MUP3] or COBRAProtein559 [GAP1].
- H2O + L-methionine + TRX1 disulphide ⇌ TRX1 + L-methionine (S)-S-oxide in the cytoplasm. L-methionine:thioredoxin-disulfide S-oxidoreductase (EC 1.8.4.11), encoded by COBRAProtein1008 [MXR1]. added after new annotation (PR #142)
- hydrogen peroxide + TRX1 → 2 H2O + TRX1 disulphide in the cytoplasm. hydrogen peroxide reductase (thioredoxin) (EC 1.11.1.15), encoded by (COBRAProtein222 [TSA2] and COBRAProtein369 [TRX2]) or (COBRAProtein222 [TSA2] and COBRAProtein589 [TRX1]). PMID 15210711.
- TRX1 disulphide [cytoplasm] ⇌ TRX1 disulphide [peroxisome]. oxidized thioredoxin transport, no gene assigned.
- H2O + L-methionine + TRX1 disulphide ⇌ TRX1 + L-Methionine S-oxide in the cytoplasm. L-methionine:oxidized-thioredoxin S-oxidoreductase (EC 1.8.4.14), encoded by COBRAProtein1030 [YKL069W]. added after new annotation (PR #142)
- ATP + TRX1 → dATP + H2O + TRX1 disulphide in the cytoplasm. ribonucleoside-triphosphate reductase (ATP), encoded by COBRAProtein369 [TRX2].
- dATP + H+ + H2O → ammonium + dITP in the cytoplasm. dATP deamination, no gene assigned.
- dATP + H2O → dAMP + diphosphate + H+ in the cytoplasm. Inosine triphosphate pyrophosphatase (ITPase) (Inosine triphosphatase) (EC 3.6.1.9) (Hydroxylaminopurine sensitivity protein 1) (Non-canonical purine NTP pyrophosphatase) (Non-standard purine NTP pyrophosphatase) (Nucleoside-triphosphate diphosphatase) (Nucleoside-triphosphate pyrophosphatase) (NTPase), encoded by COBRAProtein931 [HAM1]. added after new annotation (PR #142)
- dAMP + H2O → 2'-deoxyadenosine + phosphate in the cytoplasm. 5'-nucleotidase (dAMP), no gene assigned.
- ATP + dAMP ⇌ ADP + dADP in the cytoplasm. deoxyadenylate kinase, encoded by COBRAProtein924 [FAP7].
- dADP [cytoplasm] ⇌ dADP [nucleus]. dADP transport, no gene assigned.
- dADP + H+ + H2O → ammonium + dIDP in the cytoplasm. dADP deamination, no gene assigned.
- 0.0036 dAMP + 0.0024 dCMP + 0.0024 dGMP + 0.0036 dTMP → DNA in the cytoplasm. DNA pseudoreaction, no gene assigned.
- dATP + H2O → dADP + H+ + phosphate in the cytoplasm. Endopolyphosphatase (EC 3.6.1.10) (Deoxyadenosine triphosphate phosphohydrolase) (dATP phosphohydrolase) (EC 3.6.1.-) (Exopolyphosphatase) (EC 3.6.1.11) (Phosphate metabolism protein 5), encoded by COBRAProtein1127 [PPN1]. added after new annotation (PR #142)
- CTP + TRX1 → dCTP + H2O + TRX1 disulphide in the cytoplasm. ribonucleoside-triphosphate reductase (CTP), encoded by COBRAProtein369 [TRX2].
- GTP + TRX1 → dGTP + H2O + TRX1 disulphide in the cytoplasm. ribonucleoside-triphosphate reductase (GTP), encoded by COBRAProtein369 [TRX2].
- dGTP + H2O → dGDP + H+ + phosphate in the cytoplasm. nucleoside-triphosphatase (dGTP), no gene assigned.
- dGDP [cytoplasm] ⇌ dGDP [nucleus]. dGDP transport, no gene assigned.
- dGDP + H2O → dGMP + H+ + phosphate in the cytoplasm. nucleoside-diphosphatase (dGDP), no gene assigned.
- dGMP + H2O → 2'-deoxyguanosine + phosphate in the cytoplasm. 5'-nucleotidase (dGMP), no gene assigned.
- dGTP + H2O → dGMP + diphosphate + H+ in the cytoplasm. 2'-Deoxyguanosine 5'-triphosphate diphosphohydrolase (EC 3.6.1.9), encoded by COBRAProtein931 [HAM1]. added after new annotation (PR #142)
- UTP + TRX1 → dUTP + H2O + TRX1 disulphide in the cytoplasm. ribonucleoside-triphosphate reductase (UTP), encoded by COBRAProtein369 [TRX2].
- TRX1 [cytoplasm] ⇌ TRX1 [peroxisome]. reduced thioredoxin transport, no gene assigned.
- L-Methionine S-oxide [extracellular] ⇌ L-Methionine S-oxide [cytoplasm]. L-methionine S-oxide transport via diffusion (extracellular), no gene assigned. added after the Biolog update (PR #149); seed:rxn08915;L-Methionine S-oxide_S Source
- L-methionine [cytoplasm] ⇌ L-methionine [vacuole]. L-methionine transport, vacuoluar, no gene assigned. added after the Biolog update (PR #149); L-methionine_N Source
- H2O + Met-Ala ⇌ L-methionine + L-alanine in the vacuole. Methionine aminopeptidase 2 (MAP 2) (MetAP 2) (EC 3.4.11.18) (Peptidase M), encoded by COBRAProtein979 [MAP2] or COBRAProtein980 [MAP1]. added after new annotation (PR #142)
- H2O + Ala-Gly ⇌ L-alanine + L-glycine in the vacuole. Vacuolar aminopeptidase 1 (EC 3.4.11.22) (Aminopeptidase yscI) (Leucine aminopeptidase IV) (LAPIV) (Lysosomal aminopeptidase III) (Polypeptidase) (Vacuolar aminopeptidase I), encoded by COBRAProtein1031 [APE1]. added after new annotation (PR #142)
- H2O + Ala-Leu ⇌ L-leucine + L-alanine in the vacuole. Vacuolar aminopeptidase 1 (EC 3.4.11.22) (Aminopeptidase yscI) (Leucine aminopeptidase IV) (LAPIV) (Lysosomal aminopeptidase III) (Polypeptidase) (Vacuolar aminopeptidase I), encoded by COBRAProtein1031 [APE1]. added after new annotation (PR #142)
- H+ [cytoplasm] + L-alanine [cytoplasm] ⇌ H+ [vacuole] + L-alanine [vacuole]. L-alanine transport in via proton symport, no gene assigned. added after the Biolog update (PR #149); rhea:29443;L-alanine_N Source
- H+ [cytoplasm] + L-glycine [cytoplasm] ⇌ H+ [vacuole] + L-glycine [vacuole]. Glycine transport (vacuole), no gene assigned. added after the Biolog update (PR #149); rhea:28899;L-glycine_N Source
- ethanol [cytoplasm] ⇌ ethanol [extracellular]. ethanol transport, no gene assigned.
- ethanol [cytoplasm] ⇌ ethanol [mitochondrion]. ethanol transport, mitochondrial, no gene assigned.
- ethyl acetate [cytoplasm] → ethyl acetate [extracellular]. acetic ester transport, no gene assigned. PMID 10653746.
- acetyl-CoA + isoamylol → CoA + isoamyl acetate in the cytoplasm. alcohol acetyltransferase (isoamyl alcohol) (EC 2.3.1.84), encoded by COBRAProtein358 [ATF2] or COBRAProtein839 [ATF1]. PMID 12957907.
- H2O + isoamyl acetate → acetate + H+ + isoamylol in the cytoplasm. isoamyl acetate-hydrolyzing esterase (EC 3.1.-.-), encoded by COBRAProtein801 [IAH1]. PMID 10855721.
- isoamylol [cytoplasm] ⇌ isoamylol [extracellular]. isoamyl alcohol transport, no gene assigned.
- isoamylol [cytoplasm] ⇌ isoamylol [mitochondrion]. isoamyl alcohol transport, no gene assigned.
- isoamyl acetate [cytoplasm] → isoamyl acetate [extracellular]. isoamyl acetate transport, no gene assigned. PMID 10653746.
- acetyl-CoA + isobutanol → CoA + isobutyl acetate in the cytoplasm. alcohol acetyltransferase (isobutyl alcohol) (EC 2.3.1.84), encoded by COBRAProtein358 [ATF2] or COBRAProtein839 [ATF1]. PMID 12957907.
- H2O + isobutyl acetate → acetate + H+ + isobutanol in the cytoplasm. isobutyl acetate-hydrolyzing esterase (EC 3.1.-.-), encoded by COBRAProtein801 [IAH1]. PMID 10855721.
- isobutanol [cytoplasm] ⇌ isobutanol [extracellular]. isobutyl alcohol transport, no gene assigned.
- isobutanol [cytoplasm] ⇌ isobutanol [mitochondrion]. isobutyl alcohol transport, no gene assigned.
- isobutyl acetate [cytoplasm] → isobutyl acetate [extracellular]. isobutyl acetate transport, no gene assigned. PMID 10653746.
- 2-phenylethanol + acetyl-CoA → CoA + phenethyl acetate in the cytoplasm. alcohol acetyltransferase (phenylethanol alcohol) (EC 2.3.1.84), encoded by COBRAProtein358 [ATF2] or COBRAProtein839 [ATF1]. PMID 12957907.
- phenethyl acetate [cytoplasm] → phenethyl acetate [extracellular]. phenethyl acetate transport, no gene assigned. PMID 10653746.
- acetyl-CoA + L-serine → CoA + O-acetyl-L-serine in the cytoplasm. serine O-acetyltransferase, encoded by (COBRAProtein918 [NAT1] and COBRAProtein919 [NAT2] and COBRAProtein920 [ARD1]) or (COBRAProtein918 [NAT1] and COBRAProtein919 [NAT2]). PMID 8335636.
- acetyl-CoA [cytoplasm] ⇌ acetyl-CoA [nucleus]. acetyl-CoA transport, no gene assigned.
- acetyl-CoA + spermine → CoA + H+ + N(1)-acetylspermine in the cytoplasm. diamine transaminase, encoded by COBRAProtein922 [PAA1].
- acetyl-CoA + spermidine → CoA + H+ + N(1)-acetylspermidine in the cytoplasm. spermidine acetyltransferase, no gene assigned.
- acetyl-CoA + [protein]-L-lysine ⇌ CoA + H+ + [protein]-N(6)-acetyl-L-lysine in the cytoplasm. D-amino-acid N-acetyltransferase HPA3 (DNT) (EC 2.3.1.36) (EC 2.3.1.48) (Histone and other protein acetyltransferase 3), encoded by COBRAProtein1133 [HPA3]. added after new annotation (PR #142)
- CoA + H+ + N-acetyl-L-cysteine ⇌ acetyl-CoA + L-cysteine in the cytoplasm. Amino-Acid N-Acetyltransferase, no gene assigned. added after the Biolog update (PR #149); bigg:RE2223M;N-acetyl-L-cysteine_S Source
- H+ [extracellular] + L-cysteine [extracellular] ⇌ H+ [cytoplasm] + L-cysteine [cytoplasm]. L-cystine transport, encoded by COBRAProtein52 [BAP2] or COBRAProtein53 [TAT1] or COBRAProtein100 [AGP1] or COBRAProtein165 [BAP3] or COBRAProtein230 [GNP1] or COBRAProtein559 [GAP1] or COBRAProtein764 [TAT2]. PMID 9573211.
- H+ + L-cysteine + L-glycine + O-acetyl-L-homoserine + ribose-5-phosphate → 4-methyl-5-(2-phosphonooxyethyl)thiazole + acetate + ammonium + CO2 + gamma-aminobutyrate + 3 H2O + pyruvate in the cytoplasm. thiazole phosphate synthesis (ribose 5-phosphate), no gene assigned.
- D-Serine ⇌ ammonium + pyruvate in the cytoplasm. D-serine ammonia-lyase (EC 4.3.1.18), encoded by COBRAProtein1073 [DSD1]. added after new annotation (PR #142)
- H+ + 2 pyruvate → CO2 + (2S)-2-acetolactate in the cytoplasm. pyruvate:pyruvate acetaldehydetransferase (decarboxylating); (S)-2-acetolactate pyruvate-lyase (carboxylating) (EC 2.2.1.6), no gene assigned. metabolites observed in metabolomics data (PR #156)
- NADP(+) + (R)-2,3-dihydroxy-3-methylbutanoate ⇌ H+ + NADPH + (2S)-2-acetolactate in the cytoplasm. (R)-2,3-dihydroxy-3-methylbutanoate:NADP+ oxidoreductase (isomerizing) (EC 1.1.1.383, 1.1.1.86), no gene assigned. metabolites observed in metabolomics data (PR #156)
- D-xylulose 5-phosphate + H+ + L-cysteine + L-glycine + O-acetyl-L-homoserine → 4-methyl-5-(2-phosphonooxyethyl)thiazole + acetate + ammonium + CO2 + gamma-aminobutyrate + 3 H2O + pyruvate in the cytoplasm. thiazole phosphate synthesis (xylulose 5-phosphate), no gene assigned.
- H2O + L-cysteinylglycine ⇌ L-cysteine + L-glycine in the cytoplasm. L-cysteinylglycine dipeptidase (EC 3.4.13.-), encoded by COBRAProtein1039 [DUG1]. added after new annotation (PR #142)
- H+ [extracellular] + L-glycine [extracellular] ⇌ H+ [cytoplasm] + L-glycine [cytoplasm]. glycine transport, encoded by COBRAProtein100 [AGP1] or COBRAProtein559 [GAP1] or COBRAProtein764 [TAT2] or COBRAProtein835 [PUT4] or COBRAProtein876 [DIP5]. PMID 9573211.
- L-glycine [cytoplasm] ⇌ L-glycine [mitochondrion]. glycine transport, no gene assigned.
- H2O + R-S-Cysteinylglycine ⇌ L-glycine + S-Substituted L-cysteine in the cytoplasm. Cys-Gly metallodipeptidase DUG1 (EC 3.4.13.-) (Deficient in utilization of glutathione protein 1) (GSH degradosomal complex subunit DUG1), encoded by COBRAProtein1039 [DUG1]. added after new annotation (PR #142)
- H2O + Glycyl-tRNA(Ala) ⇌ L-glycine + tRNA(Ala) in the cytoplasm. D-aminoacyl-tRNA deacylase (DTD) (EC 3.1.1.96) (D-tyrosyl-tRNA(Tyr) deacylase) (Gly-tRNA(Ala) deacylase) (EC 3.1.1.-), encoded by COBRAProtein1041 [DTD1]. added after new annotation (PR #142)
- L-glycine + NAD + Sulfur donor ⇌ 3 H2O + nicotinamide + ADP-5-ethyl-4-methylthiazole-2-carboxylate in the cytoplasm. Thiamine thiazole synthase (Thiazole biosynthetic enzyme), encoded by COBRAProtein1077 [THI4]. added after new annotation (PR #142)
- nicotinamide + S-adenosyl-L-methionine → 1-methylnicotinamide + S-adenosyl-L-homocysteine in the cytoplasm. nicotinamide N-methyltransferase (EC 2.1.1.-), encoded by COBRAProtein623 [NNT1]. PMID 12736687.
- S-adenosyl-L-homocysteine [cytoplasm] ⇌ S-adenosyl-L-homocysteine [mitochondrion]. S-adenosyl-L-homocysteine transport, no gene assigned.
- S-adenosyl-L-homocysteine [cytoplasm] ⇌ S-adenosyl-L-homocysteine [endoplasmic reticulum membrane]. S-adenosyl-L-homocysteine transport, cytoplasm-ER membrane, no gene assigned.
- S-adenosyl-L-methionine + [cytochrome c]-L-lysine ⇌ H+ + S-adenosyl-L-homocysteine + [cytochrome c]-N6-methyl-L-lysine in the cytoplasm. Cytochrome c lysine N-methyltransferase 1 (EC 2.1.1.59), encoded by COBRAProtein1015 [CTM1]. added after new annotation (PR #142)
- S-adenosyl-L-methionine + Protein C-terminal S-farnesyl-L-cysteine ⇌ S-adenosyl-L-homocysteine + Protein C-terminal S-farnesyl-L-cysteine methyl ester in the cytoplasm. S-Adenosyl-L-methionine:protein-C-terminal-S-farnesyl-L-cysteine O-methyltransferase (EC 2.1.1.100), encoded by COBRAProtein1052 [STE14]. added after new annotation (PR #142)
- S-adenosyl-L-methionine + carnosine ⇌ H+ + S-adenosyl-L-homocysteine + anserine in the cytoplasm. S-adenosyl-L-methionine:carnosine N-methyltransferase (EC 2.1.1.22), encoded by COBRAProtein1105 [YNL092W]. added after new annotation (PR #142)
- nicotinamide [cytoplasm] ⇌ nicotinamide [nucleus]. nicotinamide diffusion, no gene assigned.
- CoA + NADP(+) + 3-oxopropanoate → acetyl-CoA + CO2 + NADPH in the cytoplasm. 3-Oxopropanoate:NADP+ oxidoreductase (decarboxylating, CoA-acetylating) (EC 1.2.1.-, 1.2.1.18), no gene assigned. metabolites observed in metabolomics data (PR #156)
- H+ + 3-oxopropanoate → acetaldehyde + CO2 in the cytoplasm. 3-oxopropanoate carboxy-lyase (EC 4.1.1.-, 4.2.1.155), no gene assigned. metabolites observed in metabolomics data (PR #156)
- H2O + N-(4-oxoglutarate)-L-cysteinylglycine ⇌ 2-oxoglutarate + L-cysteinylglycine in the mitochondrion. Deaminated glutathione amidase (dGSH amidase) (EC 3.5.1.-) (Nitrilase homolog 1), encoded by COBRAProtein1081 [NIT2]. added after new annotation (PR #142)
- H+ [extracellular] + 2-aminobutanoate [extracellular] ⇌ H+ [cytoplasm] + 2-aminobutanoate [cytoplasm]. 2-aminobutyrate transport, no gene assigned. added after the Biolog update (PR #149); 2-aminobutanoate_N Source
- H+ + NADPH + L-xylulose ⇌ NADP(+) + xylitol in the cytoplasm. Xylitol:NADP+ 4-oxidoreductase (L-xylulose-forming) (EC 1.1.1.10), no gene assigned. added after the Biolog update (PR #149); rhea:17025;D-arabinose_C Source
- NADP(+) + (R)-2,3-dihydroxy-3-methylbutanoate ⇌ H+ + NADPH + 3-hydroxy-3-methyl-2-oxobutanoate in the cytoplasm. (R)-2,3-Dihydroxy-3-methylbutanoate:NADP+ oxidoreductase (isomerizing) (EC 1.1.1.86), no gene assigned. metabolites observed in metabolomics data (PR #156)
- xylitol [extracellular] ⇌ xylitol [cytoplasm]. xylitol transport, no gene assigned.
- phosphate [mitochondrion] + succinate [cytoplasm] → phosphate [cytoplasm] + succinate [mitochondrion]. succinate transport, encoded by COBRAProtein634 [DIC1].
- FADH2 + fumarate ⇌ FAD + succinate in the mitochondrion. fumarate reductase (EC 1.3.1.6), encoded by COBRAProtein247 [FRD1]. PMID 22672422, 8946166, 9587404.
- NAD + succinate ⇌ fumarate + H+ + NADH in the mitochondrion. succinate:NAD+ oxidoreductase (EC 1.3.1.6), encoded by COBRAProtein1083 [OSM1]. added after new annotation (PR #142)
- fumarate [mitochondrion] + succinate [cytoplasm] → fumarate [cytoplasm] + succinate [mitochondrion]. succinate-fumarate transport, encoded by COBRAProtein502 [SFC1]. PMID 9395087.
- fumarate [extracellular] ⇌ fumarate [cytoplasm]. formate transport, no gene assigned.
- succinate [extracellular] ⇌ succinate [cytoplasm]. succinate transport, no gene assigned.
- H2O + O-succinyl-L-homoserine ⇌ 2-oxobutanoate + ammonium + H+ + succinate in the cytoplasm. O-Succinyl-L-homoserine succinate-lyase (deaminating; 2-oxobutanoate-forming) (EC 2.5.1.48), encoded by COBRAProtein932 [YLL058W] or COBRAProtein933 [YML082W]. added after new annotation (PR #142)
- 2-oxobutanoate [cytoplasm] ⇌ 2-oxobutanoate [mitochondrion]. 2-oxobutanoate transporter, no gene assigned.
- hydrogen sulfide + O-succinyl-L-homoserine ⇌ L-homocysteine + succinate in the cytoplasm. O4-succinyl-L-homoserine:hydrogen sulfide S-(3-amino-3-carboxypropyl)transferase; O-succinyl-L-homoserine succinate-lyase (adding hydrogen sulfide) (EC 2.5.1.-, 2.5.1.48), encoded by COBRAProtein508 [STR2] or COBRAProtein932 [YLL058W] or COBRAProtein933 [YML082W]. added after the Biolog update (PR #149); rhea:27826;L-methionine_N Source
- 4-hydroxybenzoyl-CoA + H2O → 4-hydroxybenzoate + CoA + H+ in the mitochondrion. 4-hydroxybenzoate formation, no gene assigned. PMID 11583838.
- 4-hydroxybenzoate [cytoplasm] ⇌ 4-hydroxybenzoate [mitochondrion]. 4-hydroxybenzoate transport, no gene assigned.
- 4-diphospho-1D-myo-inositol pentakisphosphate + H2O ⇌ 2 H+ + myo-inositol hexakisphosphate + phosphate in the cytoplasm. 4PP-IP5 depyrophosphorylation to IP6 (EC 2.7.4.21, 2.7.4.24, 3.6.1.52, 3.6.1.60), encoded by COBRAProtein643 [VIP1] or COBRAProtein808 [DDP1]. PMID 17412958.
- 6-diphospho-1D-myo-inositol pentakisphosphate + H2O ⇌ 2 H+ + myo-inositol hexakisphosphate + phosphate in the cytoplasm. 6PP-IP5 depyrophosphorylation to IP6 (EC 2.7.4.21, 2.7.4.24, 3.6.1.52, 3.6.1.60), encoded by COBRAProtein643 [VIP1] or COBRAProtein808 [DDP1]. PMID 17412958.
- myo-inositol hexakisphosphate [cytoplasm] ⇌ myo-inositol hexakisphosphate [nucleus]. inositol hexakisphosphate transport, no gene assigned.
- myo-inositol hexakisphosphate [extracellular] ⇌ myo-inositol hexakisphosphate [cytoplasm]. myo-inositol phosphate transport via diffusion (extracellular to periplasm), no gene assigned. added after the Biolog update (PR #149); seed:rxn08925;myo-inositol hexakisphosphate_P Source
- 5-diphospho-1D-myo-inositol pentakisphosphate + H2O → 2 H+ + myo-inositol hexakisphosphate + phosphate in the cytoplasm. 5-diphosphoinositol-1,2,3,4,6-pentakisphosphate diphosphohydrolase (EC 3.6.1.52, 3.6.1.60), encoded by COBRAProtein808 [DDP1]. PMID 10419486.
- S-methyl-5-thio-alpha-D-ribose 1-phosphate ⇌ S-methyl-5-thio-D-ribulose 1-phosphate in the cytoplasm. 5-methylthioribose-1-phosphate isomerase, encoded by COBRAProtein915 [MRI1]. PMID 14506228.
- S-methyl-5-thio-D-ribulose 1-phosphate → 5-(methylsulfanyl)-2,3-dioxopentyl phosphate + H2O in the cytoplasm. 5-methylthio-5-deoxy-D-ribulose 1-phosphate dehydratase, encoded by COBRAProtein914 [MDE1]. PMID 14506228.
- 5-diphospho-1D-myo-inositol pentakisphosphate + 2 H+ + phosphate ⇌ 4,5-bis(diphospho)-1D-myo-inositol tetrakisphosphate + H2O in the cytoplasm. 5PP-IP5 pyrophosphorylation to 4,5-PP2-IP4 (EC 2.7.4.21, 2.7.4.24), encoded by COBRAProtein643 [VIP1]. PMID 17412958.
- 5-diphospho-1D-myo-inositol pentakisphosphate + 2 H+ + phosphate ⇌ 5,6-bis(diphospho)-1D-myo-inositol tetrakisphosphate + H2O in the cytoplasm. 5PP-IP5 pyrophosphorylation to 5,6-PP2-IP4 (EC 2.7.4.21, 2.7.4.24), encoded by COBRAProtein643 [VIP1]. PMID 17412958.
- 5,6-bis(diphospho)-1D-myo-inositol tetrakisphosphate + 3 H2O → 6 H+ + myo-inositol 1,3,4,5,6-pentakisphosphate + 3 phosphate in the cytoplasm. diphosphoinositol-1,3,4,6-tetrakisphosphate diphosphohydrolase (EC 3.6.1.52, 3.6.1.60), encoded by COBRAProtein808 [DDP1]. PMID 10419486.
- myo-inositol 1,3,4,5,6-pentakisphosphate [cytoplasm] ⇌ myo-inositol 1,3,4,5,6-pentakisphosphate [nucleus]. 1D-myo-inositol 1,3,4,5,6-pentakisphosphate diffusion, no gene assigned.
- CoA + H2O → adenosine 3',5'-bismonophosphate + 2 H+ + pantetheine 4'-phosphate in the mitochondrion. acyl carrier protein synthase (EC 2.7.8.7), encoded by COBRAProtein862 [PPT2].
- adenosine 3',5'-bismonophosphate [cytoplasm] ⇌ adenosine 3',5'-bismonophosphate [mitochondrion]. adenosine 3',5'-bisphosphate transport, no gene assigned.